# ABC transporters - Helicobacter pylori Rif2
KEGG pathway hei02010
Organism: Helicobacter pylori Rif2 (Prokaryotes > Bacteria > Campylobacterota > Helicobacter)
Derived from the reference map by orthology, which does not show that the pathway is active here.
Only part of this genome's gene assignments is listed here.
Class: Environmental Information Processing > Membrane transport

Interactions and regulation (reference wiring, genes placed by orthology)
- Molybdate is linked to the complex of C730_02435 [modC] + C730_02425 [modA] (relation type not given).
- L-Cystine is linked to the complex of C730_04835 [tcyB] + C730_04840 [tcyA] (relation type not given).
- Lipopolysaccharide is linked to the complex of C730_03690 [lptB] + C730_01835 [lptF] (relation type not given).
- Betaine/Choline/L-Proline is linked to C730_04205 [opuA] (relation type not given).
- D-Methionine is linked to metN (relation type not given).
- Phospholipid is linked to the complex of C730_07590 [mlaF] + C730_07585 [mlaD] (relation type not given).

Genes
- C730_02435: molybdenum ABC transporter ATP-binding protein (modD) [K02017; EC 7.3.2.5]
- C730_02425: molybdenum ABC transporter periplasmic molybdate-binding protein (modA) [K02020]
- C730_07590: ABC transporter ATP-binding protein [K02065]
- C730_07585: ABC transport system substrate binding protein [K02067]
- metN (C730_08165): D-methionine transport system ATP-binding protein [K02071]
- C730_04840: amino acid ABC transporter substrate-binding protein [K02424]
- C730_04205: osmoprotection protein (proV) [K05847; EC 7.6.2.9]
- C730_03690: putative ABC transporter ATP-binding protein [K06861; EC 7.5.2.5]
- C730_01835: hypothetical protein [K07091]
- C730_03860: cell division protein (ftsE) [K09812]
- C730_04835: amino acid ABC transporter permease [K10009]
- C730_05590: multidrug resistance protein (msbA) [K11085; EC 7.5.2.6]
